Pseudomonas aeruginosa UCBPP-PA14 MUC5AC (ccomee/python-file): genome-scale metabolic model of Pseudomonas aeruginosa UCBPP-PA14
File iPau21_MUC5AC.xml in the GitHub repository ccomee/python-file.
creators: Jennifer Bartell (iPau1129), Anna Blazier (iPau1129), Phillip Yen (iPau1129), Dawson Payne, Alina Renz, Laura Dunphy, Taylor Lewis, Andreas Dräger, Jason Papin

The model has 405 reactions, 411 metabolites and 370 genes. Metabolites by compartment: cytosol 375, extracellular 35, periplasm 1.

Subsystems (reactions, genes):
- Fatty acid biosynthesis: 49, 14
- Transport: 35, 54
- Lipopolysaccharide biosynthesis: 27, 22
- Exchange: 26, 0
- Glycerophospholipid metabolism: 25, 8
- Purine metabolism: 21, 19
- Pyrimidine metabolism: 18, 14
- Glycerolipid metabolism: 13, 9
- Phenylalanine, tyrosine and tryptophan biosynthesis: 12, 18
- Glycolysis / Gluconeogenesis: 10, 11
- Lysine biosynthesis: 10, 10
- Glycerolipid synthesis: 10, 2
- Folate biosynthesis: 9, 11
- Porphyrin and chlorophyll metabolism: 9, 10
- Pentose phosphate pathway: 9, 9
- Ubiquinone biosynthesis: 9, 9
- Arginine and proline metabolism: 8, 9
- Terpenoid biosynthesis: 8, 5
- Alanine, aspartate and glutamate metabolism: 7, 10
- Reactions with no subsystem: 7, 6
- Propanoate metabolism: 6, 12
- Peptidoglycan biosynthesis: 6, 6
- Citrate cycle (TCA cycle): 5, 12
- Oxidative phosphorylation: 5, 27
- Amino sugar and nucleotide sugar metabolism: 5, 4
- Exchange and demand reactions: 5, 0
- Fatty acid metabolism: 4, 8
- Glyoxylate and dicarboxylate metabolism: 4, 7
- Pyruvate metabolism: 4, 6
- Glycine, serine and threonine metabolism: 4, 9
- Methionine metabolism: 4, 4
- Biosynthesis of steroids: 4, 4
- One carbon pool by folate: 3, 2
- Streptomycin biosynthesis: 3, 3
- Vitamin B6 metabolism: 3, 2
- Butanoate metabolism: 3, 4
- Glutamate metabolism: 3, 3
- Urea cycle and metabolism of amino groups: 2, 4
- Cysteine and methionine metabolism: 2, 2
- Starch and sucrose metabolism: 2, 1
- Galactose metabolism: 1, 3
- Glutathione metabolism: 1, 2
- Phenazine biosynthesis: 1, 3
- Metabolism of terpenoids and polyketides: 1, 1
- Lysine degradation: 1, 0
- Biomass: 1, 0

Biomass reaction P. aeruginosa PA14 biomass: 0.0001 Ubiquinol-9 + 59.81 H2O + 59.81 ATP + 0.0001 Heme + 0.56945 Putrescine + 0.0001 5-10-Methylenetetrahydrofolate + 2.5e-05 Glycogen + 0.053367 Peptidoglycan polymer (n subunits) + Protein + DNA + RNA + Lipid + 0.001 Pseudomonas aeruginosa LPS core + KDO2-lipidA => 59.81 ADP + 59.81 Phosphate + 0.69653 PPi + 59.81 H+ + Biomass